Cardiolipin Biosynthesis CL(18:1(11Z)/18:1(9Z)/18:2(9Z,12Z)/18:2(9Z,12Z)) (SMP0078825, PW079841)

Organism: Bos taurus
Category: Metabolic

Description:
Cardiolipin (CL) is an important component of the inner mitochondrial membrane where it constitutes about 20% of the total lipid composition. It is essential for the optimal function of numerous enzymes that are involved in mitochondrial energy metabolism. (Wikipedia) Cardiolipin biosynthesis occurs mainly in the mitochondria, but there also exists an alternative synthesis route for CDP-diacylglycerol that takes place in the endoplasmic reticulum. This second route may supplement this pathway. All membrane-localized enzymes are coloured dark green in the image. First, dihydroxyacetone phosphate (or glycerone phosphate) from glycolysis is used by the cytosolic enzyme glycerol-3-phosphate dehydrogenase [NAD(+)] to synthesize sn-glycerol 3-phosphate. Second, the mitochondrial outer membrane enzyme glycerol-3-phosphate acyltransferase esterifies an acyl-group to the sn-1 position of sn-glycerol 3-phosphate to form 1-acyl-sn-glycerol 3-phosphate (lysophosphatidic acid or LPA). Third, the enzyme 1-acyl-sn-glycerol-3-phosphate acyltransferase converts LPA into phosphatidic acid (PA or 1,2-diacyl-sn-glycerol 3-phosphate) by esterifying an acyl-group to the sn-2 position of the glycerol backbone. PA is then transferred to the inner mitochondrial membrane to continue cardiolipin synthesis. Fourth, magnesium-dependent phosphatidate cytidylyltransferase catalyzes the conversion of PA into CDP-diacylglycerol. Fifth, CDP-diacylglycerol--glycerol-3-phosphate 3-phosphatidyltransferase synthesizes phosphatidylglycerophosphate (PGP). Sixth, phosphatidylglycerophosphatase and protein-tyrosine phosphatase dephosphorylates PGP to form phosphatidylglycerol (PG). Last, cardiolipin synthase catalyzes the synthesis of cardiolipin by transferring a phosphatidyl group from a second CDP-diacylglycerol to PG. It requires a divalent metal cation cofactor.

Reactions:
1. NADH + Dihydroxyacetone phosphate + Hydrogen Ion => NAD + Glycerol 3-phosphate; catalyst: Glycerol-3-phosphate dehydrogenase [NAD(+)], cytoplasmic (GPD1)
2. Glycerol 3-phosphate + cis-Vaccenoyl-CoA => Coenzyme A + LPA(18:1(11Z)/0:0); catalyst: Dihydroxyacetone phosphate acyltransferase (GNPAT)
3. Oleoyl-CoA + LPA(18:1(11Z)/0:0) => Coenzyme A + PA(18:1(11Z)/18:1(9Z)); catalyst: 1-acyl-sn-glycerol-3-phosphate acyltransferase delta (AGPAT4)
4. Transport: PA(18:1(11Z)/18:1(9Z)) [Mitochondrial Outer Membrane] => PA(18:1(11Z)/18:1(9Z)) [Mitochondrial Inner Membrane]
5. Cytidine triphosphate + PA(18:1(11Z)/18:1(9Z)) => CDP-DG(18:1(11Z)/18:1(9Z)) + Pyrophosphate; catalyst: Phosphatidate cytidylyltransferase 2 (CDS2); EC 2.7.7.41
6. CDP-DG(18:1(11Z)/18:1(9Z)) + Glycerol 3-phosphate => Cytidine monophosphate + PGP(18:1(11Z)/18:1(9Z)); catalyst: CDP-diacylglycerol--glycerol-3-phosphate 3-phosphatidyltransferase, mitochondrial (PGS1); EC 2.7.8.5
7. PGP(18:1(11Z)/18:1(9Z)) + Water => PG(18:1(11Z)/18:1(9Z)) + Phosphate; catalyst: Protein tyrosine phosphatase, mitochondrial 1 (PTPMT1)
8. CDP-DG(18:2(9Z,12Z)/18:2(9Z,12Z)) + PG(18:1(11Z)/18:1(9Z)) => Cytidine monophosphate + CL(18:1(11Z)/18:1(9Z)/18:2(9Z,12Z)/18:2(9Z,12Z)); catalyst: CRLS1 protein (CRLS1)

Linked pathways:
Glycolysis via Dihydroxyacetone phosphate

Proteins:
Glycerol-3-phosphate dehydrogenase [NAD(+)], cytoplasmic (GPD1, Q5EA88); Phosphatidate cytidylyltransferase 2 (CDS2, A0JNC1); Dihydroxyacetone phosphate acyltransferase (GNPAT, A4IF87); CDP-diacylglycerol--glycerol-3-phosphate 3-phosphatidyltransferase, mitochondrial (PGS1, Q2KJ28); CRLS1 protein (CRLS1, A5PJS7); Protein tyrosine phosphatase, mitochondrial 1 (PTPMT1, Q2NKZ7); 1-acyl-sn-glycerol-3-phosphate acyltransferase delta (AGPAT4, Q5E9R2)

Metabolites:
CDP-DG(18:1(11Z)/18:1(9Z)); CDP-DG(18:2(9Z,12Z)/18:2(9Z,12Z)); CL(18:1(11Z)/18:1(9Z)/18:2(9Z,12Z)/18:2(9Z,12Z)); Coenzyme A; Cytidine monophosphate; Cytidine triphosphate; Dihydroxyacetone phosphate; Glycerol 3-phosphate; Hydrogen Ion; LPA(18:1(11Z)/0:0); NAD; NADH; Oleoyl-CoA; PA(18:1(11Z)/18:1(9Z)); PG(18:1(11Z)/18:1(9Z)); PGP(18:1(11Z)/18:1(9Z)); Phosphate; Pyrophosphate; Water; cis-Vaccenoyl-CoA